Model Exported from COBRA Toolbox (emilpaulitz/PCM), a genome-scale metabolic model of Arabidopsis thaliana: subsystems with one or two reactions (part 2 of 3)

1. Phosphoglucomutase, EC 5.4.2.2
   beta-D-glucose 6-phosphate <=> Glucose 1-phosphate  (chloroplast)
   Genes: CFC21_056434 or lcl_CM022221.1_prot_KAF7047511.1_617 or lcl_CM022222.1_prot_KAF7052336.1_577
2. alpha-D-glucose 1,6-phosphomutase, EC 5.4.2.2
   2 H+, proton + Glucose 1-phosphate <=> D-Glucose 6-phosphate  (chloroplast)
   Genes: CFC21_056434
Subsystem: MetaCyc:dTDP-beta-L-rhamnose biosynthesis

1. L-ascorbate peroxidase, EC 1.11.1.11
   Hydrogen peroxide + 2 Ascorbate => 2 H2O, water + 2 Monodehydroascorbate  (chloroplast)
   Genes: CFC21_023810 or CFC21_030158 or CFC21_030160 or CFC21_085575 or CFC21_090515 or CFC21_094802 or CFC21_102424 or lcl_CM022214.1_prot_KAF7001840.1_3809 or lcl_CM022214.1_prot_KAF7001841.1_3810 or lcl_CM022215.1_prot_KAF7009245.1_4039 or lcl_CM022216.1_prot_KAF7016576.1_3913 or lcl_CM022216.1_prot_KAF7016580.1_3917 or lcl_CM022224.1_prot_KAF7064383.1_1551 or lcl_CM022224.1_prot_KAF7064384.1_1552 or lcl_CM022224.1_prot_KAF7064385.1_1550 or lcl_CM022225.1_prot_KAF7071398.1_1726 or lcl_CM022225.1_prot_KAF7071399.1_1728 or lcl_CM022225.1_prot_KAF7071400.1_1727 or lcl_CM022225.1_prot_KAF7071406.1_1734 or lcl_CM022226.1_prot_KAF7081655.1_5113 or lcl_CM022227.1_prot_KAF7087313.1_5767 or lcl_CM022227.1_prot_KAF7087314.1_5766 or lcl_CM022227.1_prot_KAF7087315.1_5765 or lcl_CM022228.1_prot_KAF7092304.1_5006
Subsystem: MetaCyc:ascorbate glutathione cycle

1. carbonate hydro-lyase (carbon-dioxide-forming), EC 4.2.1.1
   H+, proton + Bicarbonate <=> H2O, water + CO2, carbon dioxide  (chloroplast)
   Genes: CFC21_035559 or CFC21_047390 or CFC21_070109 or CFC21_077979
Subsystem: MetaCyc:CO2 fixation into oxaloacetate (anaplerotic)

1. carbonate hydro-lyase (carbon-dioxide-forming), EC 4.2.1.1
   H+, proton + Bicarbonate <=> H2O, water + CO2, carbon dioxide  (chloroplast)
   Genes: CFC21_035559 or CFC21_047390 or CFC21_070109 or CFC21_077979
Subsystem: MetaCyc:cyanate degradation

1. APS reductase, EC 1.8.4.9
   2 Glutathione + Adenosine 5-phosphosulfate => Adenosine 5-monophosphate + 2 H+, proton + Sulfite + Glutathione disulfide  (chloroplast)
   Genes: CFC21_016593 or CFC21_023065
2. ATP sulfurylase, EC 2.7.7.4
   Adenosine 5-triphosphate + Sulfate + H+, proton => Diphosphate, Pyrophosphate + Adenosine 5-phosphosulfate  (chloroplast)
   Genes: CFC21_027276 or CFC21_067616 or CFC21_079450 or lcl_CM022214.1_prot_KAF6998534.1_402
Subsystem: MetaCyc:assimilatory sulfate reduction II

1. APS reductase, EC 1.8.4.9
   2 Glutathione + Adenosine 5-phosphosulfate => Adenosine 5-monophosphate + 2 H+, proton + Sulfite + Glutathione disulfide  (chloroplast)
   Genes: CFC21_016593 or CFC21_023065
2. ATP sulfurylase, EC 2.7.7.4
   Adenosine 5-triphosphate + Sulfate + H+, proton => Diphosphate, Pyrophosphate + Adenosine 5-phosphosulfate  (chloroplast)
   Genes: CFC21_027276 or CFC21_067616 or CFC21_079450 or lcl_CM022214.1_prot_KAF6998534.1_402
Subsystem: sulfur assimilation

1. ATP sulfurylase, EC 2.7.7.4
   Adenosine 5-triphosphate + Sulfate + H+, proton => Diphosphate, Pyrophosphate + Adenosine 5-phosphosulfate  (chloroplast)
   Genes: CFC21_027276 or CFC21_067616 or CFC21_079450 or lcl_CM022214.1_prot_KAF6998534.1_402
2. ATP:adenylylsulfate 3'-phosphotransferase, EC 2.7.1.25
   Adenosine 5-triphosphate + 3 H+, proton + Adenosine 5-phosphosulfate => Adenosine 5-diphosphate + 3'-Phosphoadenylyl sulfate  (chloroplast)
   Genes: APK or APK4 or AKN2
   Note: Imported from aragem model, gpr from Uniprot
Subsystem: MetaCyc:assimilatory sulfate reduction IV

1. ATP sulfurylase, EC 2.7.7.4
   Adenosine 5-triphosphate + Sulfate + H+, proton => Diphosphate, Pyrophosphate + Adenosine 5-phosphosulfate  (chloroplast)
   Genes: CFC21_027276 or CFC21_067616 or CFC21_079450 or lcl_CM022214.1_prot_KAF6998534.1_402
2. ATP:adenylylsulfate 3'-phosphotransferase, EC 2.7.1.25
   Adenosine 5-triphosphate + 3 H+, proton + Adenosine 5-phosphosulfate => Adenosine 5-diphosphate + 3'-Phosphoadenylyl sulfate  (chloroplast)
   Genes: APK or APK4 or AKN2
   Note: Imported from aragem model, gpr from Uniprot
Subsystem: MetaCyc:sulfate activation for sulfonation

1. CBP synthase, EC 6.3.5.5
   H2O, water + 2 Adenosine 5-triphosphate + Glutamine + Bicarbonate => 2 Adenosine 5-diphosphate + Orthophosphate + Glutamate + 2 H+, proton + Carbamoyl phosphate  (chloroplast)
   Genes: (lcl_CM022217.1_prot_KAF7022644.1_2684 or lcl_CM022218.1_prot_KAF7029647.1_3154 or lcl_CM022219.1_prot_KAF7036665.1_2677) and CARA
Subsystem: UMP synthesis

1. Gln synthetase, EC 6.3.1.2
   Adenosine 5-triphosphate + Ammonia + Glutamate => Adenosine 5-diphosphate + Orthophosphate + Glutamine + H+, proton  (chloroplast)
   Genes: CFC21_019454 or CFC21_025865 or CFC21_048540 or lcl_CM022215.1_prot_KAF7011580.1_6459 or lcl_CM022220.1_prot_KAF7041676.1_764 or lcl_CM022220.1_prot_KAF7041677.1_765 or lcl_CM022221.1_prot_KAF7047512.1_618 or lcl_CM022221.1_prot_KAF7049950.1_3129 or lcl_CM022222.1_prot_KAF7052337.1_578 or lcl_CM022222.1_prot_KAF7054855.1_3189 or lcl_CM022226.1_prot_KAF7080280.1_3706 or lcl_CM022226.1_prot_KAF7080281.1_3705 or lcl_CM022227.1_prot_KAF7085755.1_4146 or lcl_CM022227.1_prot_KAF7085756.1_4145 or lcl_CM022227.1_prot_KAF7085757.1_4144
Subsystem: MetaCyc:L-glutamine biosynthesis I

1. Gln synthetase, EC 6.3.1.2
   Adenosine 5-triphosphate + Ammonia + Glutamate => Adenosine 5-diphosphate + Orthophosphate + Glutamine + H+, proton  (chloroplast)
   Genes: CFC21_019454 or CFC21_025865 or CFC21_048540 or lcl_CM022215.1_prot_KAF7011580.1_6459 or lcl_CM022220.1_prot_KAF7041676.1_764 or lcl_CM022220.1_prot_KAF7041677.1_765 or lcl_CM022221.1_prot_KAF7047512.1_618 or lcl_CM022221.1_prot_KAF7049950.1_3129 or lcl_CM022222.1_prot_KAF7052337.1_578 or lcl_CM022222.1_prot_KAF7054855.1_3189 or lcl_CM022226.1_prot_KAF7080280.1_3706 or lcl_CM022226.1_prot_KAF7080281.1_3705 or lcl_CM022227.1_prot_KAF7085755.1_4146 or lcl_CM022227.1_prot_KAF7085756.1_4145 or lcl_CM022227.1_prot_KAF7085757.1_4144
Subsystem: MetaCyc:ammonia assimilation cycle I

1. Gln synthetase, EC 6.3.1.2
   Adenosine 5-triphosphate + Ammonia + Glutamate => Adenosine 5-diphosphate + Orthophosphate + Glutamine + H+, proton  (chloroplast)
   Genes: CFC21_019454 or CFC21_025865 or CFC21_048540 or lcl_CM022215.1_prot_KAF7011580.1_6459 or lcl_CM022220.1_prot_KAF7041676.1_764 or lcl_CM022220.1_prot_KAF7041677.1_765 or lcl_CM022221.1_prot_KAF7047512.1_618 or lcl_CM022221.1_prot_KAF7049950.1_3129 or lcl_CM022222.1_prot_KAF7052337.1_578 or lcl_CM022222.1_prot_KAF7054855.1_3189 or lcl_CM022226.1_prot_KAF7080280.1_3706 or lcl_CM022226.1_prot_KAF7080281.1_3705 or lcl_CM022227.1_prot_KAF7085755.1_4146 or lcl_CM022227.1_prot_KAF7085756.1_4145 or lcl_CM022227.1_prot_KAF7085757.1_4144
Subsystem: glutamine synthesis

1. H-Ser kinase, EC 2.7.1.39
   Adenosine 5-triphosphate + Homoserine => Adenosine 5-diphosphate + H+, proton + O-Phosphohomoserine  (chloroplast)
   Genes: CFC21_019084 or CFC21_025535 or CFC21_031825 or CFC21_085677 or CFC21_090573 or CFC21_094878 or CFC21_094891
Subsystem: MetaCyc:L-threonine biosynthesis

1. For dehydrogenase, EC 1.2.1.2
   NADH + CO2, carbon dioxide <=> NAD+ + Formate  (chloroplast)
   Genes: lcl_CM022222.1_prot_KAF7051847.1_82 or lcl_CM022222.1_prot_KAF7051848.1_81 or lcl_CM022229.1_prot_KAF7095115.1_2745 or lcl_CM022229.1_prot_KAF7095116.1_2746 or lcl_CM022230.1_prot_KAF7100864.1_1638 or lcl_CM022230.1_prot_KAF7100865.1_1639 or lcl_CM022231.1_prot_KAF7108214.1_2783 or lcl_CM022231.1_prot_KAF7108215.1_2784
2. For-THF ligase, EC 6.3.4.3
   Adenosine 5-triphosphate + Formate + 5,6,7,8-Tetrahydrofolate => Adenosine 5-diphosphate + Orthophosphate + 10-Formyltetrahydrofolate  (chloroplast)
   Genes: lcl_CM022223.1_prot_KAF7059127.1_2869 or lcl_CM022224.1_prot_KAF7065779.1_2995 or lcl_CM022224.1_prot_KAF7065780.1_2994 or lcl_CM022225.1_prot_KAF7072720.1_3088 or lcl_CM022225.1_prot_KAF7072721.1_3087
Subsystem: THF recycling

1. Fd-NO2 reductase, EC 1.7.7.1
   8 H+, proton + Nitrite + 6 Reduced ferredoxin => 2 H2O, water + Ammonia + 6 Oxidized ferredoxin  (chloroplast)
   Genes: CFC21_084738 or CFC21_093961
Subsystem: MetaCyc:nitrate reduction II (assimilatory)

1. Fd-NO2 reductase, EC 1.7.7.1
   8 H+, proton + Nitrite + 6 Reduced ferredoxin => 2 H2O, water + Ammonia + 6 Oxidized ferredoxin  (chloroplast)
   Genes: CFC21_084738 or CFC21_093961
Subsystem: nitrate assimilation

1. inorganic PPiase, EC 3.6.1.1
   H2O, water + Diphosphate, Pyrophosphate => 2 Orthophosphate + H+, proton  (chloroplast)
   Genes: CFC21_084689 or CFC21_089467 or CFC21_093912
Subsystem: pyrophosphate recycling

1. Quinolinate synthase, EC 2.5.1.72
   Dihydroxyacetone phosphate + iminoaspartate => 2 H2O, water + Orthophosphate + H+, proton + quinolinate  (chloroplast)
   Genes: CFC21_076683
2. quinolinic acid phosphoribosyltransferase, EC 2.4.2.19
   2 H+, proton + 5-Phosphoribosyl 1-pyrophosphate + quinolinate => CO2, carbon dioxide + Diphosphate, Pyrophosphate + Nicotinic acid ribonucleotide  (chloroplast)
   Genes: CFC21_067341 or CFC21_073194 or CFC21_079145
Subsystem: NAD synthesis

1. R5P diphosphokinase, EC 2.7.6.1
   Adenosine 5-triphosphate + D-Ribose 5-phosphate => Adenosine 5-monophosphate + H+, proton + 5-Phosphoribosyl 1-pyrophosphate  (chloroplast)
   Genes: CFC21_050328 or CFC21_069287 or CFC21_082276 or CFC21_082278 or CFC21_086878 or CFC21_099104 or CFC21_104167 or CFC21_110442 or lcl_CM022219.1_prot_KAF7037709.1_3742 or lcl_CM022223.1_prot_KAF7062713.1_6573 or lcl_CM022226.1_prot_KAF7077759.1_1084 or lcl_CM022226.1_prot_KAF7077761.1_1087 or lcl_CM022226.1_prot_KAF7077762.1_1086 or lcl_CM022227.1_prot_KAF7083061.1_1334
Subsystem: PRPP synthesis

1. Pyr dehydrogenase, EC 1.2.4.1
   (R)-N6-lipoyl-L-lysyl-[protein] + 2-(alpha-Hydroxyethyl)thiamine diphosphate => ThPP, Thiamine pyrophosphate + (R)-N6-(S8-acetyldihydrolipoyl)-L-lysine residue  (chloroplast)
   Genes: CFC21_014395 or CFC21_027067 or CFC21_064052 or CFC21_067522 or CFC21_069765 or CFC21_073379 or CFC21_075766 or lcl_CM022214.1_prot_KAF6998261.1_120 or lcl_CM022216.1_prot_KAF7012923.1_136 or lcl_CM022223.1_prot_KAF7056668.1_351 or lcl_CM022223.1_prot_KAF7060760.1_4550 or lcl_CM022224.1_prot_KAF7063240.1_370 or lcl_CM022224.1_prot_KAF7067490.1_4760 or lcl_CM022225.1_prot_KAF7070228.1_497 or lcl_CM022225.1_prot_KAF7070229.1_496
2. DHL acetyltransferase, EC 2.3.1.12
   CoA + (R)-N6-(S8-acetyldihydrolipoyl)-L-lysine residue <=> [FA0705] CoA 2:0 [Acetyl coenzyme A] + (R)-N6-dihydrolipoyl-L-lysyl-(protein)  (chloroplast)
   Genes: CFC21_064974
Subsystem: pyruvate decarboxylation

1. UDPG epimerase, EC 5.1.3.2
   UDP-Glucose <=> UDP-alpha-D-galactose  (chloroplast)
Subsystem: MetaCyc:UDP-alpha-D-galactose biosynthesis

1. UDPG epimerase, EC 5.1.3.2
   UDP-Glucose <=> UDP-alpha-D-galactose  (chloroplast)
Subsystem: UDP-galactose synthesis

1. glycerol 3-phosphate acyltransferase, EC 2.3.1.15
   sn-Glycerol 3-phosphate [chloroplast] + [FA0706] 16:0-acp [Hexadecanoyl-[acyl-carrier-protein]] [chloroplast] => holo-[acyl-carrier-protein] [chloroplast] + [GP1005] LPA(16:0/0:0) [chloroplastMembrane]
   Genes: CFC21_002021
   Evidence: PMID 16774646
2. glycerol 3-phosphate acyltransferase, EC 2.3.1.15
   sn-Glycerol 3-phosphate [chloroplast] + [FA0706] 18:1(9Z)-acp [Oleoyl-(acyl-carrier-protein)] [chloroplast] => holo-[acyl-carrier-protein] [chloroplast] + [GP1005] LPA(18:1(9Z)/0:0), prokaryotic [chloroplastMembrane]
   Genes: CFC21_002021
   Evidence: PMID 16774646
Subsystem: lysophosphatidic acid synthesis, chloroplast

1. 1-acyl-sn-glycerol-3-phosphate acyltransferase, EC 2.3.1.n4
   [FA0706] 16:0-acp [Hexadecanoyl-[acyl-carrier-protein]] [chloroplast] + [GP1005] LPA(16:0/0:0) [chloroplastMembrane] => holo-[acyl-carrier-protein] [chloroplast] + [GP1001] PA(16:0/16:0) [chloroplastMembrane]
   Evidence: PMID 15169931
2. 1-acyl-sn-glycerol-3-phosphate acyltransferase, EC 2.3.1.n4
   [FA0706] 16:0-acp [Hexadecanoyl-[acyl-carrier-protein]] [chloroplast] + [GP1005] LPA(18:1(9Z)/0:0), prokaryotic [chloroplastMembrane] => holo-[acyl-carrier-protein] [chloroplast] + [GP1001] PA(18:1(9Z)/16:0), prokaryotic [chloroplastMembrane]
   Evidence: PMID 15169931
Subsystem: phosphatidic acid synthesis, chloroplast

1. CDP-diacylglycerol synthase, EC 2.7.7.41
   Cytidine triphosphate [chloroplast] + H+, proton [chloroplast] + [GP1001] PA(18:1(9Z)/16:0), prokaryotic [chloroplastMembrane] => Diphosphate, Pyrophosphate [chloroplast] + [GP1301] CDP-DG(18:1(9Z)/16:0), prokaryotic [chloroplastMembrane]
   Genes: CFC21_086884
Subsystem: CDP-diacylglycerol synthesis, chloroplast

1. phosphatidylglycerol-phosphate synthase, EC 2.7.8.5
   sn-Glycerol 3-phosphate [chloroplast] + [GP1301] CDP-DG(18:1(9Z)/16:0), prokaryotic [chloroplastMembrane] => Cytidine 5-monophosphate [chloroplast] + H+, proton [chloroplast] + [GP0501] PGP(18:1(9Z)/16:0), prokaryotic [chloroplastMembrane]
Subsystem: phosphatidylglycerophosphate synthesis, chloroplast

1. omega-6 fatty acid desaturase, chloroplastic, EC 1.14.19.23
   O2, oxygen [chloroplast] + 2 H+, proton [chloroplast] + 2 Reduced ferredoxin [chloroplast] + [GL0501] SQDG(18:1(9Z)/16:0), prokaryotic [chloroplastMembrane] => 2 H2O, water [chloroplast] + 2 Oxidized ferredoxin [chloroplast] + [GL0501] SQDG(18:2(9Z,12Z)/16:0), prokaryotic [chloroplastMembrane]
   Genes: CFC21_022674 or lcl_CM022215.1_prot_KAF7007769.1_2528
2. sn-2 acyl-lipid omega-3 desaturase, chloroplastic, EC 1.14.19.35
   O2, oxygen [chloroplast] + 2 H+, proton [chloroplast] + 2 Reduced ferredoxin [chloroplast] + [GL0501] SQDG(18:2(9Z,12Z)/16:0), prokaryotic [chloroplastMembrane] => 2 H2O, water [chloroplast] + 2 Oxidized ferredoxin [chloroplast] + [GL0501] SQDG(18:3(9Z,12Z,15Z)/16:0), prokaryotic [chloroplastMembrane]
   Genes: CFC21_015212 or CFC21_021502 or CFC21_027830 or CFC21_061975 or lcl_CM022214.1_prot_KAF6999149.1_1028 or lcl_CM022215.1_prot_KAF7006460.1_1174 or lcl_CM022216.1_prot_KAF7013779.1_1013
   Evidence: PMID 15545277
Subsystem: sulfolipid synthesis, prokaryotic pathway

1. sulfoquinovosyl transferase, EC 2.4.1.-
   UDP-6-sulfoquinovose [chloroplast] + [GL0201] DG(16:0/18:2(9Z,12Z)), eukaryotic [chloroplastMembrane] => Uridine diphosphate [chloroplast] + H+, proton [chloroplast] + [GL0501] SQDG(16:0/18:2(9Z,12Z)), eukaryotic [chloroplastMembrane]
2. sn-2 acyl-lipid omega-3 desaturase, chloroplastic, EC 1.14.19.35
   O2, oxygen [chloroplast] + 2 H+, proton [chloroplast] + 2 Reduced ferredoxin [chloroplast] + [GL0501] SQDG(16:0/18:2(9Z,12Z)), eukaryotic [chloroplastMembrane] => 2 H2O, water [chloroplast] + 2 Oxidized ferredoxin [chloroplast] + [GL0501] SQDG(16:0/18:3(9Z,12Z,15Z)), eukaryotic [chloroplastMembrane]
   Genes: CFC21_015212 or CFC21_021502 or CFC21_027830 or CFC21_061975 or lcl_CM022214.1_prot_KAF6999149.1_1028 or lcl_CM022215.1_prot_KAF7006460.1_1174 or lcl_CM022216.1_prot_KAF7013779.1_1013
   Evidence: PMID 15545277
Subsystem: sulfolipid synthesis, eukaryotic pathway

1. UDP-sulfoquinovose synthase, EC 3.13.1.1
   UDP-Glucose + H+, proton + Sulfite => H2O, water + UDP-6-sulfoquinovose  (chloroplast)
   Genes: CFC21_002510 or CFC21_007264 or CFC21_012132 or lcl_CM022211.1_prot_KAF6984516.1_3082 or lcl_CM022212.1_prot_KAF6990004.1_3204 or lcl_CM022213.1_prot_KAF6995680.1_3157
Subsystem: MetaCyc:sulfoquinovosyl diacylglycerol biosynthesis

1. heat Inducible Lipase, EC 3.1.1.-
   H2O, water [chloroplast] + [GL0501] MGDG(18:3(9Z,12Z,15Z)/16:3(7Z,10Z,13Z)), prokaryotic [chloroplastMembrane] => H+, proton [chloroplast] + [FA0101] FA 18:3(9Z,12Z,15Z) [chloroplastMembrane] + [GL0401] MGMG(0:0/16:3(7Z,10Z,13Z)) [chloroplast]
Subsystem: lipid remodeling, heat shock stress

1. 13-lipoperoxidase, EC 1.13.11.12
   O2, oxygen [chloroplast] + [FA0101] FA 18:3(9Z,12Z,15Z) [chloroplastMembrane] => [FA0200] FA 18:3;O2 [(9Z,11E,15Z)-(13S)-Hydroperoxyoctadeca-9,11,15-trienoate] [chloroplastMembrane]
   Genes: CFC21_063821 or CFC21_069495 or CFC21_083060 or CFC21_087815 or CFC21_092279
Subsystem: MetaCyc:alpha-linolenate metabolites biosynthesis

1. 13-lipoperoxidase, EC 1.13.11.12
   O2, oxygen [chloroplast] + [FA0101] FA 18:3(9Z,12Z,15Z) [chloroplastMembrane] => [FA0200] FA 18:3;O2 [(9Z,11E,15Z)-(13S)-Hydroperoxyoctadeca-9,11,15-trienoate] [chloroplastMembrane]
   Genes: CFC21_063821 or CFC21_069495 or CFC21_083060 or CFC21_087815 or CFC21_092279
Subsystem: MetaCyc:traumatin and (Z)-3-hexen-1-yl acetate biosynthesis

1. dimethylallyltranstransferase_d0, EC 2.5.1.1
   [PR0101] Isopentenyl_diphosphate + Dimethylallyl_diphosphate => Diphosphate, Pyrophosphate + Geranyl_diphosphate  (chloroplast)
Subsystem: MetaCyc:geranyl diphosphate biosynthesis

1. dimethylallyltranstransferase_d0, EC 2.5.1.1
   [PR0101] Isopentenyl_diphosphate + Dimethylallyl_diphosphate => Diphosphate, Pyrophosphate + Geranyl_diphosphate  (chloroplast)
2. (2E,6E)-farnesyl diphosphate synthase, EC 2.5.1.10
   [PR0101] Isopentenyl_diphosphate + Geranyl_diphosphate => Diphosphate, Pyrophosphate + [PR010301] trans_trans-Farnesyl_diphosphate  (chloroplast)
Subsystem: MetaCyc:trans, trans-farnesyl diphosphate biosynthesis

1. (2E,6E)-farnesyl diphosphate synthase, EC 2.5.1.10
   [PR0101] Isopentenyl_diphosphate + Geranyl_diphosphate => Diphosphate, Pyrophosphate + [PR010301] trans_trans-Farnesyl_diphosphate  (chloroplast)
Subsystem: MetaCyc:polyisoprenoid biosynthesis

1. geranylgeranyl pyrophosphate synthetase d0, EC 2.5.1.29
   [PR0101] Isopentenyl_diphosphate + [PR010301] trans_trans-Farnesyl_diphosphate <=> Diphosphate, Pyrophosphate + Geranylgeranyl_diphosphate  (chloroplast)
Subsystem: MetaCyc:geranylgeranyl diphosphate biosynthesis

1. geranylgeranyl pyrophosphate synthetase d0, EC 2.5.1.29
   [PR0101] Isopentenyl_diphosphate + [PR010301] trans_trans-Farnesyl_diphosphate <=> Diphosphate, Pyrophosphate + Geranylgeranyl_diphosphate  (chloroplast)
Subsystem: MetaCyc:plaunotol biosynthesis

1. Alternative NAD(P)H-ubiquinone oxidoreductase C1, EC 1.10.3.11
   O2, oxygen + 2 Plastoquinol-9 => 2 H2O, water + 2 Plastoquinone-9  (chloroplast)
Subsystem: Redox cofactors

1. carotenoid psi-end group lyase (decyclizing); 5.5.1.18
   Lycopene => delta-Carotene  (chloroplast)
   Genes: CFC21_035346 or CFC21_041349 or CFC21_047272
2. carotenoid beta-end group lyase (decyclizing); 5.5.1.19
   delta-Carotene => alpha-Carotene  (chloroplast)
   Genes: CFC21_083120 or CFC21_087863 or CFC21_092350
Subsystem: MetaCyc:alpha-carotene biosynthesis

1. carotenoid beta-end group lyase (decyclizing); 5.5.1.19
   delta-Carotene => alpha-Carotene  (chloroplast)
   Genes: CFC21_083120 or CFC21_087863 or CFC21_092350
Subsystem: MetaCyc:lutein biosynthesis

1. L-aspartate:L-glutamine amido-ligase (AMP-forming), EC 6.3.5.4
   H2O, water + Adenosine 5-triphosphate + Aspartate + Glutamine => Diphosphate, Pyrophosphate + Adenosine 5-monophosphate + Glutamate + H+, proton + L-Asparagine  (chloroplast)
Subsystem: MetaCyc:L-asparagine biosynthesis I

1. chorismate:L-glutamine aminotransferase; 2.6.1.85
   Glutamine + H+, proton + Chorismate => Glutamate + 4-Amino-4-deoxychorismate  (chloroplast)
2. 4-amino-4-deoxychorismate pyruvate-lyase; 4.1.3.38
   4-Amino-4-deoxychorismate => Pyruvate + H+, proton + 4-Aminobenzoate; p-ABA  (chloroplast)
   Genes: (AT1G24807 and ASA2 and AT3G55870 and (lcl_CM022218.1_prot_KAF7027217.1_627 or lcl_CM022219.1_prot_KAF7034512.1_442)) or (lcl_CM022214.1_prot_KAF7002221.1_4199 and ASA2 and AT3G55870 and (lcl_CM022218.1_prot_KAF7027217.1_627 or lcl_CM022219.1_prot_KAF7034512.1_442)) or (ASB1 and ASA2 and AT3G55870 and (lcl_CM022218.1_prot_KAF7027217.1_627 or lcl_CM022219.1_prot_KAF7034512.1_442)) or (AT1G24807 and ASA2 and ASA1 and (lcl_CM022218.1_prot_KAF7027217.1_627 or lcl_CM022219.1_prot_KAF7034512.1_442)) or (lcl_CM022214.1_prot_KAF7002221.1_4199 and ASA2 and ASA1 and (lcl_CM022218.1_prot_KAF7027217.1_627 or lcl_CM022219.1_prot_KAF7034512.1_442)) or (ASB1 and ASA2 and ASA1 and (lcl_CM022218.1_prot_KAF7027217.1_627 or lcl_CM022219.1_prot_KAF7034512.1_442))
Subsystem: MetaCyc:4-aminobenzoate biosynthesis I

1. chorismate:L-glutamine aminotransferase; 2.6.1.85
   Glutamine + H+, proton + Chorismate => Glutamate + 4-Amino-4-deoxychorismate  (chloroplast)
2. 4-amino-4-deoxychorismate pyruvate-lyase; 4.1.3.38
   4-Amino-4-deoxychorismate => Pyruvate + H+, proton + 4-Aminobenzoate; p-ABA  (chloroplast)
   Genes: (AT1G24807 and ASA2 and AT3G55870 and (lcl_CM022218.1_prot_KAF7027217.1_627 or lcl_CM022219.1_prot_KAF7034512.1_442)) or (lcl_CM022214.1_prot_KAF7002221.1_4199 and ASA2 and AT3G55870 and (lcl_CM022218.1_prot_KAF7027217.1_627 or lcl_CM022219.1_prot_KAF7034512.1_442)) or (ASB1 and ASA2 and AT3G55870 and (lcl_CM022218.1_prot_KAF7027217.1_627 or lcl_CM022219.1_prot_KAF7034512.1_442)) or (AT1G24807 and ASA2 and ASA1 and (lcl_CM022218.1_prot_KAF7027217.1_627 or lcl_CM022219.1_prot_KAF7034512.1_442)) or (lcl_CM022214.1_prot_KAF7002221.1_4199 and ASA2 and ASA1 and (lcl_CM022218.1_prot_KAF7027217.1_627 or lcl_CM022219.1_prot_KAF7034512.1_442)) or (ASB1 and ASA2 and ASA1 and (lcl_CM022218.1_prot_KAF7027217.1_627 or lcl_CM022219.1_prot_KAF7034512.1_442))
Subsystem: MetaCyc:tetrahydrofolate biosynthesis II

1. 2-isopentenyl-diphosphate:AMP delta2-isopentenyltransferase, EC 2.5.1.27
   Adenosine 5-monophosphate + 2 H+, proton + Dimethylallyl_diphosphate => Diphosphate, Pyrophosphate + N6-Prenyladenosine 5'-phosphate  (chloroplast)
   Genes: CFC21_068391 or CFC21_074277 or CFC21_080295
Subsystem: MetaCyc:trans-zeatin biosynthesis

1. AMP:diphosphate phospho-D-ribosyltransferase, EC 2.4.2.7
   Diphosphate, Pyrophosphate + Adenosine 5-monophosphate <=> 5-Phosphoribosyl 1-pyrophosphate + Adenine  (chloroplast)
   Genes: APT1
Subsystem: MetaCyc:adenine and adenosine salvage II

1. 2-oxoglutaramate amidohydrolase, EC 3.5.1.111, 3.5.1.3
   H2O, water + 2-Oxoglutaramate => Ammonia + alpha-Ketoglutarate, 2-Oxoglutarate + H+, proton  (chloroplast)
   Genes: AT5G12040
   Note: Imported from aragem model, gpr from Uniprot
Subsystem: MetaCyc:S-methyl-5-thio-alpha-D-ribose 1-phosphate degradation I

1. L-tyrosine:2-oxoglutarate aminotransferase, EC 2.6.1.1, 2.6.1.9
   alpha-Ketoglutarate, 2-Oxoglutarate + H+, proton + L-Tyrosine <=> Glutamate + 3-(4-Hydroxyphenyl)pyruvate  (chloroplast)
   Genes: ASP5 or ASP3 or HISN6B or HPA1 or AAT
Subsystem: MetaCyc:3-(4-hydroxyphenyl)pyruvate biosynthesis

1. L-tyrosine:2-oxoglutarate aminotransferase, EC 2.6.1.1, 2.6.1.9
   alpha-Ketoglutarate, 2-Oxoglutarate + H+, proton + L-Tyrosine <=> Glutamate + 3-(4-Hydroxyphenyl)pyruvate  (chloroplast)
   Genes: ASP5 or ASP3 or HISN6B or HPA1 or AAT
2. 4-hydroxyphenylpyruvate:oxygen oxidoreductase (hydroxylating,decarboxylating); 1.13.11.27
   O2, oxygen + 3-(4-Hydroxyphenyl)pyruvate => CO2, carbon dioxide + Homogentisate  (chloroplast)
   Genes: PDS1
Subsystem: MetaCyc:L-tyrosine degradation I

1. L-cysteinylglycine dipeptidase, EC 3.4.11.1, 3.4.11.2, 3.4.11.23, 3.4.13.-
   H2O, water + Cys-Gly => Glycine + Cysteine  (chloroplast)
   Genes: AT4G30910 or LAP2
   Note: Imported from aragem model, gpr from Uniprot
Subsystem: MetaCyc:gamma-glutamyl cycle

1. L-cysteinylglycine dipeptidase, EC 3.4.11.1, 3.4.11.2, 3.4.11.23, 3.4.13.-
   H2O, water + Cys-Gly => Glycine + Cysteine  (chloroplast)
   Genes: AT4G30910 or LAP2
   Note: Imported from aragem model, gpr from Uniprot
Subsystem: MetaCyc:glutathione degradation

1. GTP:uridine 5'-phosphotransferase, EC 2.7.1.48
   Guanosine triphosphate + Uridine => Guanosine diphosphate + H+, proton + Uridine 5-phosphate  (chloroplast)
   Genes: UKL2 or UK/UPRT1
   Note: Imported from aragem model, gpr from Uniprot
2. UMP:diphosphate phospho-alpha-D-ribosyltransferase, EC 2.4.2.9
   Diphosphate, Pyrophosphate + Uridine 5-phosphate <=> Uracil + 5-Phosphoribosyl 1-pyrophosphate  (chloroplast)
   Genes: UPP
Subsystem: MetaCyc:pyrimidine salvage pathway

1. 1D-myo-inositol-3-phosphate lyase (isomerizing), EC 5.5.1.4
   D-Glucose 6-phosphate => 1D-myo-Inositol 3-phosphate  (chloroplast)
2. 1D-myo-inositol 3-phosphate phosphohydrolase, EC 3.1.3.25
   H2O, water + 1D-myo-Inositol 3-phosphate => Orthophosphate + 2 H+, proton + myo-Inositol  (chloroplast)
   Genes: IMPL1 or IMPL2
   Note: Imported from aragem model, gpr from Uniprot
Subsystem: MetaCyc:myo-inositol biosynthesis

1. ATP:dGDP phosphotransferase, EC 2.7.4.6
   Adenosine 5-triphosphate + H+, proton + dGDP => Adenosine 5-diphosphate + dGTP  (chloroplast)
   Genes: NDPK3 or NDPK2 or AT4G23900
Subsystem: MetaCyc:guanosine deoxyribonucleotides de novo biosynthesis I

1. (R)-S-Lactoylglutathione methylglyoxal-lyase (isomerizing), EC 4.4.1.5
   (R)-S-Lactoylglutathione <=> Glutathione + H+, proton + Methylglyoxal  (chloroplast)
   Genes: AT1G67280
Subsystem: MetaCyc:methylglyoxal degradation I

1. (R)-S-Lactoylglutathione methylglyoxal-lyase (isomerizing), EC 4.4.1.5
   (R)-S-Lactoylglutathione <=> Glutathione + H+, proton + Methylglyoxal  (chloroplast)
   Genes: AT1G67280
Subsystem: MetaCyc:methylglyoxal degradation VIII

1. p-cumic alcohol:NAD+ oxidoreductase, EC 1.2.1.8
   H2O, water + NAD+ + Betaine aldehyde <=> NADH + 2 H+, proton + Betaine  (chloroplast)
   Genes: ALDH10A8
   Note: Imported from aragem model, gpr from Uniprot
Subsystem: MetaCyc:glycine betaine biosynthesis III (plants)

1. ATP:4-amino-5-hydroxymethyl-2-methylpyrimidine 5-phosphotransferase, EC 2.7.1.49
   Adenosine 5-triphosphate + H+, proton + 4-Amino-5-hydroxymethyl-2-methylpyrimidine => Adenosine 5-diphosphate + 4-Amino-2-methyl-5-(phosphooxymethyl)pyrimidine  (chloroplast)
   Genes: TH1
   Note: Imported from aragem model, gpr from Uniprot
2. ATP:4-amino-2-methyl-5-phosphomethylpyrimidine phosphotransferase, EC 2.7.4.7
   Adenosine 5-triphosphate + 4-Amino-2-methyl-5-(phosphooxymethyl)pyrimidine => Adenosine 5-diphosphate + 2 H+, proton + 4-Amino-5-hydroxymethyl-2-methylpyrimidine diphosphate  (chloroplast)
   Genes: A0A0B2SKQ5
   Note: Imported from aragem model, gpr from Uniprot
Subsystem: MetaCyc:hydroxymethylpyrimidine salvage

1. 5-amino-1-(5-phospho-D-ribosyl)imidazole formate-lyase (decarboxylating, 4-amino-2-methyl-5-phosphomethylpyrimidine-forming), EC 4.1.99.17
   S-Adenosylmethionine + 5-Aminoimidazole ribonucleotide <=> Formate + L-Methionine + H+, proton + 5'-Deoxyadenosine + 4-Amino-2-methyl-5-(phosphooxymethyl)pyrimidine + CO  (chloroplast)
   Genes: THIC
2. ATP:4-amino-2-methyl-5-phosphomethylpyrimidine phosphotransferase, EC 2.7.4.7
   Adenosine 5-triphosphate + 4-Amino-2-methyl-5-(phosphooxymethyl)pyrimidine => Adenosine 5-diphosphate + 2 H+, proton + 4-Amino-5-hydroxymethyl-2-methylpyrimidine diphosphate  (chloroplast)
   Genes: A0A0B2SKQ5
   Note: Imported from aragem model, gpr from Uniprot
Subsystem: MetaCyc:4-amino-2-methyl-5-diphosphomethylpyrimidine biosynthesis I